De Novo Triacylglycerol Biosynthesis TG(22:0/20:1(11Z)/24:0) (PW154952)

Organism: Bos taurus
Category: Metabolic
Propagated by homology from PW020596

Reactions among these elements:
1. Dihydroxyacetone phosphate + NADH => Glycerol 3-phosphate + NAD; enzyme: Glycerol-3-phosphate dehydrogenase [NAD(+)], cytoplasmic (GPD1)
2. Docosanoyl-CoA + Glycerol 3-phosphate => Coenzyme A + LysoPA(22:0/0:0); enzyme: Glycerol-3-phosphate acyltransferase (GNPAT)
3. LysoPA(22:0/0:0) + Gondoyl-CoA => Coenzyme A + PA(22:0/20:1(11Z)); enzyme: 1-Acyl-sn-glycerol-3-phosphate acyltransferase
4. PA(22:0/20:1(11Z)) + Water => DG(22:0/20:1(11Z)/0:0) + Phosphate; enzyme: Phosphatidate phosphatase
5. DG(22:0/20:1(11Z)/0:0) + Tetracosanoyl-CoA   => TG(22:0/20:1(11Z)/24:0) + Coenzyme A; enzyme: Diacylglycerol O-acyltransferase

Proteins:
Glycerol-3-phosphate dehydrogenase [NAD(+)], cytoplasmic (GPD1, Q5EA88)

Metabolites:
Coenzyme A; DG(22:0/20:1(11Z)/0:0); Dihydroxyacetone phosphate; Docosanoyl-CoA; Glycerol 3-phosphate; Gondoyl-CoA; Hydrogen Ion; LysoPA(22:0/0:0); NAD; NADH; PA(22:0/20:1(11Z)); Phosphate; Tetracosanoyl-CoA  ; TG(22:0/20:1(11Z)/24:0); Water

Summary:
A triglyceride (TG, triacylglycerol, TAG, or triacylglyceride) is an ester derived from glycerol and three fatty acids. Triglycerides are the main constituents of body fat in humans and other animals, as well as vegetable fat. They are also present in the blood to enable the bidirectional transference of adipose fat and blood glucose from the liver, and are a major component of human skin oils. (Wikipedia) De novo biosynthesis of triglycerides is also known as the phosphatidic acid pathway, and it is mainly associated with the liver and adipose tissue. All membrane-localized enzymes are coloured dark green in the image. First, dihydroxyacetone phosphate (or glycerone phosphate) from glycolysis is used by the cytosolic enzyme glycerol-3-phosphate dehydrogenase [NAD(+)] to synthesize sn-glycerol 3-phosphate. Second, the mitochondrial outer membrane enzyme glycerol-3-phosphate acyltransferase esterifies an acyl-group to the sn-1 position of sn-glycerol 3-phosphate to form 1-acyl-sn-glycerol 3-phosphate (lysophosphatidic acid or LPA). The next three steps are localized to the endoplasmic reticulum membrane. The enzyme 1-acyl-sn-glycerol-3-phosphate acyltransferase converts LPA into phosphatidic acid (1,2-diacyl-sn-glycerol 3-phosphate) by esterifying an acyl-group to the sn-2 position of the glycerol backbone. Next, magnesium-dependent phosphatidate phosphatase catalyzes the conversion of phosphatidic acid into diacylglycerol. Last, the enzyme diacylglycerol O-acyltransferase synthesizes triacylglycerol from diacylglycerol and a fatty acyl-CoA.